Bifidobacterium stercoris ATCC 43183 (AlGepe/BioDataAnalysis): Phenylalanine metabolism
Organism: Bacteroides stercoris
11 reactions and 11 genes.

1. 3-deoxy-D-arabino-heptulosonate 7-phosphate synthetase, EC 4.1.2.15
   Water + Phosphoenolpyruvate + D-Erythrose 4-phosphate -> hydrogenphosphate + 2-Dehydro-3-deoxy-D-arabino-heptonate 7-phosphate  (cytosol)
   Genes: unknown genes and (g.239977.CDS.1951 or g.239977.CDS.1833)

2. 3-dehydroquinate synthase, EC 4.2.3.4
   2-Dehydro-3-deoxy-D-arabino-heptonate 7-phosphate -> hydrogenphosphate + 3-Dehydroquinate  (cytosol)
   Genes: g.239977.CDS.328

3. 3-dehydroquinate dehydratase, irreversible, EC 4.2.1.10
   3-Dehydroquinate -> Water + 3-Dehydroshikimate  (cytosol)
   Genes: g.239977.CDS.449

4. shikimate dehydrogenase, EC 1.1.1.25
   proton + Nicotinamide adenine dinucleotide phosphate - reduced + 3-Dehydroshikimate <-> Nicotinamide adenine dinucleotide phosphate + Shikimate  (cytosol)
   Genes: g.239977.CDS.594

5. shikimate kinase, EC 2.7.1.71
   ATP + Shikimate -> proton + ADP + Shikimate 5-phosphate  (cytosol)
   Genes: g.239977.CDS.328

6. 3-phosphoshikimate 1-carboxyvinyltransferase, EC 2.5.1.19
   Phosphoenolpyruvate + Shikimate 5-phosphate <-> hydrogenphosphate + 5-O-(1-Carboxyvinyl)-3-phosphoshikimate  (cytosol)
   Genes: g.239977.CDS.1929

7. chorismate synthase, EC 4.2.3.5
   5-O-(1-Carboxyvinyl)-3-phosphoshikimate -> hydrogenphosphate + chorismate  (cytosol)
   Genes: g.239977.CDS.572

8. L-arogenate:2-oxoglutarate aminotransferase, EC 2.6.1.57
   Oxaloacetate + L-Arogenate <-> L-aspartate(1-) + Prephenate  (cytosol)
   Genes: g.239977.CDS.1893

9. prephenate dehydratase, EC 4.2.1.51
   proton + Prephenate -> Water + carbon dioxide + keto-phenylpyruvate  (cytosol)
   Genes: g.239977.CDS.626

10. phenylalanine transaminase, EC 2.6.1.58
   2-Oxoglutarate + L-phenylalanine <-> L-glutamate(1-) + keto-phenylpyruvate  (cytosol)
   Genes: g.239977.CDS.1893 or (unknown gene and g.239977.CDS.517)

11. L-Phenylalanine carboxy-lyase, EC 4.1.1.28
   proton + L-phenylalanine -> carbon dioxide + 2-phenylethanaminium  (cytosol)
   Genes: g.239977.CDS.1802